IAI1 (AuReMe/MeneVal): ketolysis
Organism: an organism or community that the file does not name
3 reactions and 8 genes.

- (R)-3-hydroxybutanoate + NAD+ <=> acetoacetate + NADH + H+ in the cytosol. putative D-beta-hydroxybutyrate dehydrogenase, encoded by ECIAI1_1486.
- acetoacetate + succinyl-CoA <=> acetoacetyl-CoA + succinate in the cytosol. succinyl-CoA:3-ketoacid-coenzyme A transferase, encoded by (ECIAI1_1491) or (ECIAI1_1490).
- 2 acetyl-CoA <=> CoA + acetoacetyl-CoA in the cytosol. Acetyl-CoA acetyltransferase, encoded by (ECIAI1_2954) or (ECIAI1_4038) or (ECIAI1_1397) or (ECIAI1_2419) or (ECIAI1_1489 and ECIAI1_2954).

Genes: ECIAI1_1486, ECIAI1_2954, ECIAI1_4038, ECIAI1_1397, ECIAI1_2419, ECIAI1_1489, ECIAI1_1491, ECIAI1_1490